Reactions with no subsystem in Ruminococcus sp.
Subsystem of Generated by homology with MetaCyc database (JunGeng/Microbiota-D3), a genome-scale metabolic model of Ruminococcus sp.. It holds 198 reactions and 229 genes.

1. L-iditol dehydrogenase;L-iditol 2-dehydrogenase, EC 1.1.1.14
   L-iditol + NAD+ ⇌ keto-L-sorbose + NADH + H+  (system)
   Genes: YP_007783751.1 or YP_007783866.1 or YP_007784023.1
   Rhea 10163; KEGG R07145

2. isopentenol kinase
   ATP + isopentenol → ADP + dimethylallyl phosphate + H+  (system)
   Genes: YP_007784131.1

3. galactoside-arabinose galactohydrolase
   3-O-beta-D-galactopyranosyl-D-arabinose + H2O → aldehydo-D-arabinose + beta-D-galactopyranose  (system)
   Genes: YP_007784880.1

4. tRNA (5-methoxycarbonylmethoxyuridine)-ribose methyltransferase
   5-methoxycarbonylmethoxyU34-tRNA + S-Adenosyl-L-methionine → S-adenosyl-L-homocysteine + H+ + a 5-(methoxycarbonylmethoxy)-2'-O-methyluridine34 in tRNA  (system)
   Genes: YP_007782128.1

5. D-ribulose 5-phosphate 1-dehydrogenase
   NADH + H+ + D-ribulose 5-phosphate → 1-deoxy-D-xylulose 5-phosphate + NAD+ + H2O  (system)
   Genes: YP_007784339.1
   Evidence: PMID 25326299

6. tRNA threonylcarbamoyladenosine dehydratase
   ATP + N6-L-threonylcarbamoyladenine37-tRNAs → ADP + Cyclic-N6-threonylcarbamoyl-A37-tRNAs + H+ + phosphate  (system)
   Genes: YP_007784745.1 or YP_007785328.1

7. tRNA m6t6A37 methyltransferase
   N6-L-threonylcarbamoyladenine37-tRNAs + S-Adenosyl-L-methionine → S-adenosyl-L-homocysteine + N6-met-threonylcarbamoyl-A37-tRNAs + H+  (system)
   Genes: YP_007783630.1

8. nicotinamide riboside phosphorylase
   1-(beta-D ribofuranosyl)nicotinamide + phosphate → nicotinamide + H+ + alpha-D-ribose-1-phosphate  (system)
   Genes: YP_007784270.1

9. protein-lysine deacetylase
   CPD3O-0 + NAD+ + H2O → 2''-O-acetyl-ADP-ribose + nicotinamide + Protein-L-lysine  (system)
   Genes: YP_007785030.1
   Rhea 43637

10. 2''-O-acetyl-ADP-ribose deacetylase
   2''-O-acetyl-ADP-ribose + H2O → acetate + ADP-D-ribose + H+  (system)
   Genes: YP_007785195.1
   Evidence: PMID 21257746

11. methyl beta-D-glucoside 6-phosphate glucohydrolase, EC 3.2.1.86
   methyl beta-D-glucoside 6-phosphate + H2O → beta-D-glucose 6-phosphate + methanol  (system)
   Genes: YP_007784149.1

12. 23S rRNA m7G2069 methyltransferase, EC 2.1.1.264
   23S-rRNA-guanine-2069 + S-Adenosyl-L-methionine → 23S-rRNA-N7-methylguanine-2069 + S-adenosyl-L-homocysteine  (system)
   Genes: YP_007783815.1
   Rhea 43773

13. 16S rRNA m2G1516 methyltransferase, EC 2.1.1.242
   16S-rRNA-guanine1516 + S-Adenosyl-L-methionine → 16S-rRNA-N2methylguanine1516 + S-adenosyl-L-homocysteine + H+  (system)
   Genes: YP_007783291.1
   Rhea 43221

14. (S)-NADHX dehydratase, EC 4.2.1.136
   ADP + (S)-NADHX → AMP + NADH + H+ + phosphate  (system)
   Genes: YP_007782603.1
   Evidence: PMID 21994945
   Rhea 32224

15. inosine triphosphate pyrophosphatase, EC 3.6.1.66, 3.6.1.9
   ITP + H2O → IMP + diphosphate + H+  (system)
   Genes: YP_007783814.1
   Rhea 29400; KEGG R00720

16. GTPase;GTP triphosphatase;GTP phosphatase;GTP phosphohydrolase;GTPase, ribosome-stimulated, EC 3.6.5.1, 3.6.5.2, 3.6.5.3, 3.6.5.4, 3.6.5.5, 3.6.5.6, 3.6.1.15
   GTP + H2O → GDP + H+ + phosphate  (system)
   Genes: YP_007783101.1 or YP_007783605.1 or YP_007783941.1 or YP_007784058.1 or YP_007784174.1 or YP_007785276.1
   Rhea 19670; KEGG R00335

17. sucrose kinase
   ATP + sucrose ⇌ ADP + sucrose 6G-phosphate + H+  (system)
   Genes: YP_007783613.1 or YP_007783847.1
   Evidence: PMID 21931163

18. L-glyceraldehyde 3-phosphate reductase
   L-glyceraldehyde 3-phosphate + NADPH + H+ → sn-glycerol 3-phosphate + NADP+  (system)
   Genes: YP_007784133.1

19. L-2-hydroxyglutarate oxidase
   (S)-2-hydroxyglutarate + oxygen → 2-oxoglutarate + hydrogen peroxide  (system)
   Genes: YP_007785289.1
   Rhea 27663

20. oxalosuccinate decarboxylase;NADP-dependent isocitrate dehydrogenase
   oxalosuccinate + H+ ⇌ 2-oxoglutarate + CO2  (system)
   Genes: YP_007783063.1
   Rhea 19384; KEGG R00268

21. UDP-4-dehydro-6-deoxy-D-glucose aminotransferase, EC 2.6.1.92
   2-oxoglutarate + UDP-4-amino-D-fucose ⇌ UDP-4-dehydro-6-deoxy-alpha-D-glucose + L-glutamate  (system)
   Genes: YP_007783491.1
   Evidence: PMID 23458065

22. beta-galactosidase
   alpha-lactose ⇌ allolactose  (system)
   Genes: YP_007784880.1

23. arbutin 6-phosphate glucohydrolase;arbutin-6-phosphate glucohydrolase, EC 3.2.1.86
   arbutin-6-phosphate + H2O → beta-D-glucose 6-phosphate + hydroquinone  (system)
   Genes: YP_007783457.1 or YP_007784149.1
   Rhea 28511; KEGG R05133

24. FMN phosphatase, EC 3.1.3.102
   FMN + H2O → phosphate + riboflavin  (system)
   Genes: YP_007783682.1
   Rhea 35588; KEGG R00548

25. galactoside O-acetyltransferase, EC 2.3.1.18
   acetyl-CoA + Beta-D-Galactosides → 6-Acetyl-Beta-D-Galactosides + CoA  (system)
   Genes: YP_007784288.1
   KEGG R02616

26. dTTP pyrophosphatase;dTTP pyrophosphohydrolase, EC 3.6.1.9
   dTTP + H2O → diphosphate + H+ + dTMP  (system)
   Genes: YP_007783680.1
   Rhea 28535

27. NADH pyrophosphatase, EC 3.6.1.22
   NADH + H2O → AMP + reduced beta-nicotinamide D-ribonucleotide + 2 H+  (system)
   Genes: YP_007785118.1
   Rhea 48869

28. c-di-GMP phosphodiesterase;cyclic di-GMP phosphodiesterase, EC 3.1.4.52
   cyclic di-3',5'-guanylate + H2O → 5'-phosphoguanylyl(3'rarr5')guanosine + H+  (system)
   Genes: YP_007782641.1 or YP_007783574.1
   Rhea 24903; KEGG R08991

29. 1-deoxy-D-xylulose kinase
   ATP + 1-deoxy-D-xylulose → ADP + 1-deoxy-D-xylulose 5-phosphate + H+  (system)
   Genes: YP_007785148.1 or YP_007785301.1
   Rhea 27991

30. protein-(glutamine-N5) methyltransferase, EC 2.1.1.297
   -Gln- + S-Adenosyl-L-methionine → S-adenosyl-L-homocysteine + H+ + N(5)-methyl-L-glutamine residue  (system)
   Genes: YP_007783947.1
   Rhea 42897

31. isoaspartyl dipeptidase;isoaspartyl dipeptide hydrolase, EC 3.4.19.5
   CPD-12991 + H2O → Amino-Acids-20 + L-aspartate  (system)
   Genes: YP_007782256.1 or YP_007783828.1
   Evidence: PMID 7876157, 4880759

32. L-aspartate oxidase
   fumarate + L-aspartate → 2-iminosuccinate + H+ + succinate  (system)
   Genes: YP_007783530.1
   Rhea 30044

33. aspartatemdashtRNAAsx ligase, EC 6.1.1.23
   ASX-tRNAs + ATP + L-aspartate → AMP + ASPARTYL-ASX-TRNAS + diphosphate  (system)
   Genes: YP_007783546.1
   Rhea 18350

34. serine endoprotease
   General-Protein-Substrates + H2O → 2 H+ + 2 C-terminal proteinogenic amino-acid residue  (system)
   Genes: YP_007784245.1 or YP_007785243.1

35. fructose-6-phosphate aldolase
   beta-D-fructofuranose 6-phosphate ⇌ dihydroxyacetone + D-glyceraldehyde 3-phosphate  (system)
   Genes: YP_007783464.1
   Rhea 28005

36. cysteine sulfinate desulfinase
   3-sulfino-L-alanine + H2O → L-alanine + H+ + sulfite  (system)
   Genes: YP_007785070.1
   Rhea 28278; KEGG R00863

37. DNA ligase, EC 6.5.1.6, 6.5.1.2
   3-Hydroxy-Terminated-DNAs + 5-Phospho-terminated-DNAs + NAD+ → AMP + DNA-N + beta-nicotinamide D-ribonucleotide + H+  (system)
   Genes: YP_007782506.1 or YP_007782507.1 or YP_007784661.1
   KEGG R00382

38. xanthosine triphosphate pyrophosphatase, EC 3.6.1.66
   H2O + XTP → diphosphate + H+ + XMP  (system)
   Genes: YP_007783814.1
   Rhea 28611; KEGG R02720

39. deoxyinosine triphosphate pyrophosphatase, EC 3.6.1.66
   dITP + H2O → dIMP + diphosphate + H+  (system)
   Genes: YP_007783814.1
   Rhea 28343; KEGG R03531

40. NADP-dependent isocitrate dehydrogenase;oxalosuccinate reductase
   NADP+ + D-threo-isocitrate ⇌ NADPH + oxalosuccinate + H+  (system)
   Genes: YP_007783063.1
   Rhea 25591; KEGG R01899

41. cytidine kinase, EC 2.7.1.213
   cytidine + GTP → CMP + GDP + H+  (system)
   Genes: YP_007783985.1
   Rhea 28162; KEGG R00517

42. flavin transferase, EC 2.7.1.180
   FAD + -Thr- → AMP + Protein-flavinated-threonines  (system)
   Genes: YP_007784038.1
   Evidence: PMID 23558683

43. cobalt-cofactor III methyltransferase, EC 2.1.1.272
   cobalt-factor III + A(H2) + S-Adenosyl-L-methionine → S-adenosyl-L-homocysteine + an oxidized electron carrier + cobalt-precorrin-4  (system)
   Genes: YP_007782594.1

44. maltoheptaose glucosidase, EC 3.2.1.20
   maltoheptaose + H2O → D-Glucose + maltohexaose  (system)
   Genes: YP_007784963.1

45. transport and phosphorylation of D-glucopyranose;transport and phosphorylation of D-glucose;D-glucopyranose PTS permease, EC 2.7.1.199
   D-Glucose + Hpr-pi-phospho-L-histidines → D-glucose-6-phosphate + -His-  (system)
   Genes: YP_007783163.1 or YP_007783166.1 or YP_007784221.1
   Rhea 33368

46. maltohexaose glucosidase, EC 3.2.1.20
   maltohexaose + H2O → D-Glucose + maltopentaose  (system)
   Genes: YP_007784963.1

47. maltopentaose glucosidase, EC 3.2.1.20
   maltopentaose + H2O → D-Glucose + maltotetraose  (system)
   Genes: YP_007784963.1

48. ammonium transporter
   →
   Genes: YP_007783535.1
   Rhea 28747

49. AMP kinase (GTP), EC 2.7.4.4
   AMP + GTP → ADP + GDP  (system)
   Genes: YP_007784771.1
   Evidence: PMID 8650159
   Rhea 29864

50. carbapenemase;beta-lactamase;PSE-4 beta-lactamase;penicillinase, EC 3.5.2.6
   Beta-Lactams + H2O → CPD-8550 + H+  (system)
   Genes: YP_007784213.1
   KEGG R03743

51. L-2-hydroxycarboxylate dehydrogenase (NAD+), EC 1.1.1.337
   (S)-2-Hydroxyacid + NAD+ ⇌ 2-Oxo-carboxylates + NADH + H+  (system)
   Genes: YP_007785285.1
   Rhea 34558; KEGG R10189

52. N-acetylhexosamine kinase, EC 2.7.1.162
   ATP + N-acetyl-D-hexosamines ⇌ ADP + N-acetyl-a-D-hexosamine-1-phosphates + H+  (system)
   Genes: YP_007782155.1
   Rhea 25428; KEGG R08962

53. 6-phospho-beta-D-glucosyl-(1,4)-D-glucose glucohydrolase;6-phospho-beta-D-glucosyl-(1-4)-D-glucose glucohydrolase, EC 3.2.1.86
   4-O-(6-O-phosphonato-beta-D-glucopyranosyl)-D-glucopyranose + H2O → D-glucose-6-phosphate + D-Glucose  (system)
   Genes: YP_007783457.1
   Rhea 10773; KEGG R00839

54. NADPHX epimerase, EC 5.1.99.6
   (R)-NADPHX → (S)-NADPHX  (system)
   Genes: YP_007782603.1
   Evidence: PMID 21994945
   Rhea 32227

55. (S)-NADPHX dehydratase, EC 4.2.1.136
   ADP + (S)-NADPHX → AMP + NADPH + H+ + phosphate  (system)
   Genes: YP_007782603.1
   Evidence: PMID 21994945
   Rhea 32235

56. pyruvate formate lyase activating enzyme;Pfl-activating enzyme, EC 1.97.1.4
   -Gly- + Reduced-flavodoxins + S-Adenosyl-L-methionine → 5'-deoxyadenosine + FMNH + -Gly(.)- + L-methionine + H+  (system)
   Genes: YP_007783132.1

57. UMP phosphatase;5'-nucleotidase;ribonucleoside monophosphate phosphohydrolase;nucleoside 5'-monophosphate phosphatase;5'-ribonucleotidase;pyrimidine nucleotidase, EC 3.1.3.5
   Ribonucleoside-Monophosphates + H2O → phosphate + Ribonucleosides  (system)
   Genes: YP_007784883.1
   Rhea 12485; KEGG R07297

58. L-serine dehydratase;L-serine ammonia-lyase;serine deaminase;L-serine deaminase, EC 4.3.1.17
   L-serine → ammonium + pyruvate  (system)
   Genes: YP_007785114.1
   Rhea 19170; KEGG R00220

59. carbamoyltransferase
   ATP + carbamoyl phosphate + C-terminal L-cysteine + H2O → AMP + C-terminal S-carboxamide-L-cysteinyl residue + diphosphate + H+ + phosphate  (system)
   Genes: YP_007783787.1

60. [HypE]-S-carboxamide dehydratase
   ATP + C-terminal S-carboxamide-L-cysteinyl residue → ADP + HypE-S-cyanate + H+ + phosphate  (system)
   Genes: YP_007783784.1
   Evidence: PMID 15291820

61. methionine aminopeptidase, EC 3.4.11.18
   Protein-With-N-Terminal-Met + H2O → L-methionine + N-Terminal amino acid  (system)
   Genes: YP_007783109.1 or YP_007784772.1

62. peptide deformylase, EC 3.5.1.88
   (2S)-2-(formylamino)-4-(methylthio)butanoyl + H2O → formate + (2S)-2-ammonio-4-(methylsulfanyl)butanoyl  (system)
   Genes: YP_007783918.1
   Rhea 24421; KEGG R05635

63. precorrin-2 cobaltochelatase, EC 4.99.1.3
   Co2+ + precorrin-2 → cobalt-precorrin-2 + 4 H+  (system)
   Genes: YP_007783061.1 or YP_007783771.1
   Rhea 26269

64. (R)-2-hydroxyisocaproyl-CoA dehydratase activator
   2 ATP + 4Fe-4S+2 + Reduced-flavodoxins + 2 H2O → 2 ADP + FMNH + 3 H+ + 2 phosphate + 2-Hydroxyglutaryl-CoA-Dehydratases  (system)
   Genes: YP_007784136.1

65. muramoylpentapeptide carboxypeptidase;muramoyl pentapeptide carboxypeptidase, EC 3.4.17.8, 3.4.16.4
   UDP-N-acetyl-alpha-D-muramoyl-L-alanyl-gamma-D-glutamyl-meso-2,6-diaminopimeloyl-D-alanyl-D-alanine + H2O → D-alanine + UDP-N-acetylmuramoyl-L-alanyl-gamma-D-glutamyl-meso-2,6-diaminopimeloyl-D-alanine  (system)
   Genes: YP_007782642.1 or YP_007784213.1
   KEGG R08850

66. D-alanyl-D-alanine carboxypeptidase, EC 3.4.16.4
   N-acetyl-muramoyl-(L-alanyl-gamma-D-glutamyl-L-lysyl-D-alanyl-D-alanine) + H2O ⇌ N-acetyl-muramoyl-(L-alanyl-gamma-D-glutamyl-L-lysyl-D-alanine) + D-alanine  (system)
   Genes: YP_007782642.1

67. D-alanyl-D-alanine carboxypeptidase, EC 3.4.16.4
   L-alanyl-gamma-D-glutamyl-L-lysyl-D-alanyl-D-alanine + H2O ⇌ L-alanyl-gamma-D-glutamyl-L-lysyl-D-alanine + D-alanine  (system)
   Genes: YP_007784213.1

68. D-alanyl-D-alanine carboxypeptidase, EC 3.4.16.4
   Nalpha,Nepsilon-diacetyl-lysyl-D-alanyl-D-alanine + H2O ⇌ Nalpha,Nepsilon-diacetyl-lysyl-D-alanine + D-alanine + H+  (system)
   Genes: YP_007782642.1 or YP_007784213.1

69. nonspecific dipeptidase, EC 3.4.13.18
   DIPEPTIDES + H2O → 2 Amino-Acids-20  (system)
   Genes: YP_007782696.1

70. beta-glucosidase;beta-D-glucoside glucohydrolase, EC 3.2.1.21
   Beta-D-glucosides + H2O → D-Glucose + Non-Glucosylated-Glucose-Acceptors  (system)
   Genes: YP_007784596.1

71. alpha-galactosidase, EC 3.2.1.22
   Alpha-D-Galactosides + H2O → alpha-D-galactopyranose + Non-Galactosylated-Galactose-Acceptors  (system)
   Genes: YP_007783613.1 or YP_007783847.1

72. biotin-ATP ligase, EC 6.3.4.15
   ATP + biotin + H+ → biotinyl-5'-adenylate + diphosphate  (system)
   Genes: YP_007783369.1 or YP_007784551.1

73. quinate dehydrogenase, EC 1.1.1.282
   NAD(P)+ + L-quinate → 3-dehydroquinate + NADH-P-OR-NOP + H+  (system)
   Genes: YP_007784865.1 or YP_007784870.1 or YP_007784947.1
   Rhea 18426; KEGG R06846

74. 23S rRNA pseudouridine746 synthase, EC 5.4.99.29
   23S-rRNA-uridine746 → 23S-rRNA-pseudouridine746  (system)
   Genes: YP_007782074.1
   Rhea 42549

75. tRNA pseudouridine32 synthase, EC 5.4.99.28
   Uridine32-in-tRNA → a pseudouridine32 in tRNA  (system)
   Genes: YP_007782074.1
   Rhea 42545

76. undecaprenyl-phosphate galactose phosphotransferase, EC 2.7.8.6
   UDP-alpha-D-galactose + di-trans,octa-cis-undecaprenyl phosphate ⇌ alpha-D-galactosyl-diphosphoundecaprenol + UMP  (system)
   Genes: YP_007783488.1
   Rhea 28117; KEGG R01535

77. tRNA pseudouridine55 synthase, EC 5.4.99.25
   a tRNA uridine55 → a pseudouridine55 in tRNA  (system)
   Genes: YP_007783595.1

78. 23S rRNA pseudouridine955/2504/2580 synthase, EC 5.4.99.24
   23S-rRNA-uridine955-2504-2580 → 23S-rRNA-pseudouridine955-2504-2580  (system)
   Genes: YP_007782699.1
   Rhea 42529

79. 23S rRNA pseudouridine1911/1915/1917 synthase, EC 5.4.99.23
   23S-rRNA-uridine1911-1915-1917 → 23S-rRNA-pseudouridine1911-1915-1917  (system)
   Genes: YP_007782564.1 or YP_007782948.1
   Rhea 42525

80. tyrosine kinase;tyrosine-protein kinase;protein-tyrosine kinase, EC 2.7.10.2, 2.7.12.1, 2.7.10.1
   ATP + Protein-Tyrosines → ADP + H+ + L-tyrosine-phosphate residue  (system)
   Genes: YP_007783482.1
   Rhea 10597; KEGG R02584

81. (2Z,6E)-farnesyl diphosphate mono-trans,poly-cis-dodecaprenyl diphosphate synthase, EC 2.5.1.88
   (2Z,6E)-farnesyl diphosphate + 9 isopentenyl diphosphate ⇌ omega, mono-trans,deca-cis-dodecaprenyl diphosphate + 9 diphosphate  (system)
   Genes: YP_007784610.1
   Rhea 27605

82. tRNA (cytidine-2'-O)-ribose methyltransferase, EC 2.1.1.207
   Cytidine-34-tRNAs + S-Adenosyl-L-methionine → 2-O-Methylcytidine-34-tRNAs + S-adenosyl-L-homocysteine + H+  (system)
   Genes: YP_007782128.1
   Rhea 43085

83. peptidyl-tRNA hydrolase, EC 3.1.1.29
   N-Substituted-Aminoacyl-tRNA + H2O → N-Substituted-Amino-Acids + H+ + an uncharged tRNA  (system)
   Genes: YP_007783303.1

84. tRNA (guanine37-N1)-methyltransferase;tRNA m1G37 methyltransferase, EC 2.1.1.228
   Guanine37-in-tRNA + S-Adenosyl-L-methionine → S-adenosyl-L-homocysteine + H+ + an N1-methylguanine37 in tRNA  (system)
   Genes: YP_007783008.1
   Rhea 36900; KEGG R00597

85. tRNA pseudouridine38-40 synthase, EC 5.4.99.12
   a tRNA uridine38-40 → a pseudouridine38-40 in tRNA  (system)
   Genes: YP_007785198.1
   Rhea 22377; KEGG R03020

86. tRNA-dihydrouridine synthase;tRNA-dihydrouridine16 synthase
   NADPH + H+ + a tRNA containing uridine → NADP+ + a tRNA containing 5,6-dihydrouridine  (system)
   Genes: YP_007784549.1
   Evidence: PMID 11983710

87. tRNA (5-carboxymethylaminomethyluridine)-ribose methyltransferase, EC 2.1.1.207
   5-carbo-me-ami-me-ur-34-tRNALeu + S-Adenosyl-L-methionine → 5-CarboxyMeAmMe-2-O-MeU34-tRNALeu + S-adenosyl-L-homocysteine + H+  (system)
   Genes: YP_007782128.1
   Rhea 43089

88. selenite ABC transporter;selenite  ABC transporter
   ATP + H2O → ADP + H+ + phosphate  (system)
   Genes: YP_007784415.1 or YP_007784416.1 or YP_007784417.1 or YP_007784429.1

89. D-aminoacyl-tRNA deacylase, EC 3.1.1.96
   D-aminoacyl-tRNAs + H2O → D-Amino-Acids + H+ + an uncharged tRNA  (system)
   Genes: YP_007782945.1
   Rhea 13954

90. sulfate  ABC transporter;sulfate ABC transporter
   ATP + H2O → ADP + H+ + phosphate  (system)
   Genes: YP_007784415.1 or YP_007784416.1 or YP_007784417.1 or YP_007784429.1
   Rhea 10193

91. transport of phosphate, EC 7.3.2.1
   ATP + H2O → ADP + H+ + phosphate  (system)
   Genes: YP_007784093.1 or YP_007784096.1

92. Transport of L-Ala-D-Glu-meso-A2pm
   ATP + H2O → ADP + H+ + phosphate  (system)
   Genes: YP_007782619.1 or YP_007782709.1 or YP_007782710.1 or YP_007783356.1 or YP_007783357.1

93. Na+ ABC efflux transporter, EC 7.2.2.4
   ATP + H2O → ADP + H+ + phosphate  (system)
   Genes: YP_007784162.1 or YP_007784497.1 or YP_007785077.1

94. tRNA cytosine32 2-sulfurtransferase
   ATP + 16S rRNA cytosine + C15812 + H+ + 2 Reduced-ferredoxins → 2-Thiocytosine-32-In-tRNAs + AMP + -Cys- + 2 Oxidized-ferredoxins + diphosphate  (system)
   Genes: YP_007782183.1

95. 10-formyltetrahydrofolate:L-methionyl-tRNAfMet N-formyltransferase, EC 2.1.2.9
   FORMYL-THF-GLU-N + L-methionyl-tRNA(fMet) → N-formyl-L-methionyl-tRNA(fMet) + H+ + H4PteGlun  (system)
   Genes: YP_007783917.1
   Rhea 24381; KEGG R03940

96. tRNAIle-lysidine synthetase, EC 6.3.4.19
   ATP + 16S rRNA cytosine + L-lysine → AMP + Lysidine-tRNA-Ile2 + diphosphate + 2 H+  (system)
   Genes: YP_007784960.1
   Rhea 43745; KEGG R09597

97. transport of glutathione
   ATP + H2O → ADP + H+ + phosphate  (system)
   Genes: YP_007782616.1 or YP_007783350.1 or YP_007783354.1 or YP_007784490.1

98. N-acetyl-D-galactosamine PTS;N-acetylglucosamine PTS permease;N-acetyl-D-glucosamine PTS permease, EC 2.7.1.193
   Hpr-pi-phospho-L-histidines + N-Acetyl-D-glucosamine → -His- + N-Acetyl-D-glucosamine 6-phosphate  (system)
   Genes: YP_007783163.1 or YP_007783166.1 or YP_007783824.1 or YP_007784220.1
   Evidence: PMID 17933912, 8969209
   Rhea 49241

99. transport of succinate;succinate:H+ symporter;succinate transporter
   ⇌
   Genes: YP_007782994.1

100. peptidoglycan-N-acetylglucosamine deacetylase, EC 3.5.1.104
   Peptidoglycans + H2O → acetate + Deacetylated-Peptidoglycan  (system)
   Genes: YP_007783150.1 or YP_007784629.1

101. putrescine/spermidine ABC transporter
   ATP + H2O → ADP + H+ + phosphate  (system)
   Genes: YP_007783474.1 or YP_007783475.1 or YP_007783476.1 or YP_007783477.1 or YP_007783478.1 or YP_007783479.1 or YP_007783480.1 or YP_007784247.1

102. 16S rRNA m5C1407 methyltransferase, EC 2.1.1.178
   16S-rRNA-cytosine1407 + S-Adenosyl-L-methionine → 16S-rRNA-5-O-methylcytosine1407 + S-adenosyl-L-homocysteine + H+  (system)
   Genes: YP_007785050.1
   Rhea 42757

103. cyclic-di-AMP phosphodiesterase
   cyclic di-3',5'-adenylate + H2O → 5'-O-phosphonoadenylyl-(3'rarr5')-adenosine + H+  (system)
   Genes: YP_007785024.1

104. oleate kinase
   ATP + oleate → ADP + oleoyl phosphate  (system)
   Genes: YP_007782438.1 or YP_007782936.1

105. tRNA m2A37 methyltransferase
   2 Reduced-2Fe-2S-Ferredoxins + 2 S-Adenosyl-L-methionine + 16S -rRNA adenine → S-adenosyl-L-homocysteine + 5'-deoxyadenosine + L-methionine + 2 Oxidized-2Fe-2S-Ferredoxins + 2-O-methyladenosine1067 in 23S rRNA  (system)
   Genes: YP_007783915.1

106. 16S rRNA m62A1518,m62A1519 dimethyltransferase, EC 2.1.1.182
   16S-rRNA-adenine1518-adenine1519 + 4 S-Adenosyl-L-methionine → 16S-rRNA-N6-dimethyladenine1518-1519 + 4 S-adenosyl-L-homocysteine + 4 H+  (system)
   Genes: YP_007784379.1
   Rhea 19610

107. 23S rRNA m5U747 methyltransferase, EC 2.1.1.189
   23S-rRNA-uracil-747 + S-Adenosyl-L-methionine → 23S-rRNA-5-methyluracil747 + S-adenosyl-L-homocysteine + H+  (system)
   Genes: YP_007782180.1
   Rhea 42629

108. 16S rRNA m4C1402 methyltransferase, EC 2.1.1.199
   16S rRNA cytosine + S-Adenosyl-L-methionine → 16S-rRNA-N4-methylcytidine1402 + S-adenosyl-L-homocysteine + H+  (system)
   Genes: YP_007783616.1 or YP_007783904.1
   Rhea 42929

109. 23S rRNA m2A2503 methyltransferase, EC 2.1.1.192
   23S-rRNA-adenine-2503 + 2 Reduced-2Fe-2S-Ferredoxins + 2 S-Adenosyl-L-methionine → 23S-rRNA-2-methyladenine2503 + S-adenosyl-L-homocysteine + 5'-deoxyadenosine + L-methionine + 2 Oxidized-2Fe-2S-Ferredoxins  (system)
   Genes: YP_007783915.1
   Rhea 42917

110. 23S rRNA m5U1939 methyltransferase, EC 2.1.1.190
   23S-rRNA-uracil-1939 + S-Adenosyl-L-methionine → 23S-rRNA 5-methyluridine + S-adenosyl-L-homocysteine + H+  (system)
   Genes: YP_007782134.1
   Rhea 42909

111. putative inorganic phosphate export protein
   →
   Genes: YP_007785179.1

112. transport of malate
   ⇌
   Genes: YP_007782994.1

113. transport of arabinose
   ATP + H2O → ADP + H+ + phosphate  (system)
   Genes: YP_007784446.1

114. 16S rRNA (cytidine1409-2'-O)-methyltransferase, EC 2.1.1.227
   16S-rRNA-cytidine1409 + S-Adenosyl-L-methionine → 16S-rRNA-2-O-methylcytidine1409 + S-adenosyl-L-homocysteine + H+  (system)
   Genes: YP_007782222.1
   Rhea 43205

115. transport of ammonium
   →
   Genes: YP_007785117.1

116. 23S rRNA m5C1962 methyltransferase, EC 2.1.1.191
   23S-rRNA-cytosine-1962 + S-Adenosyl-L-methionine → 23S-rRNA-5-methylcytosine1962 + S-adenosyl-L-homocysteine + H+  (system)
   Genes: YP_007783767.1
   Rhea 42913

117. 23S rRNA m2G2445 methyltransferase, EC 2.1.1.173
   23S-rRNA-guanine-2445 + S-Adenosyl-L-methionine → 23S-RRNA-N2-METHYLGUANINE2445 + S-adenosyl-L-homocysteine + H+  (system)
   Genes: YP_007783815.1
   Rhea 42741

118. 23S rRNA (cytidine1920-2'-O)-methyltransferase, EC 2.1.1.226
   23S-rRNA-cytidine-1920 + S-Adenosyl-L-methionine → 23S-rRNA-2-O-methylcytidine1920 + S-adenosyl-L-homocysteine + H+  (system)
   Genes: YP_007782222.1
   Rhea 43201

119. N-acetyl-DL-methionine transport
   ATP + H2O → ADP + H+ + phosphate  (system)
   Genes: YP_007784810.1 or YP_007785201.1

120. transport of L-valine, EC 7.4.2.2
   ATP + H2O → ADP + H+ + phosphate  (system)
   Genes: YP_007783039.1 or YP_007783884.1 or YP_007783885.1 or YP_007783886.1 or YP_007783887.1

121. transport of adenine
   ⇌
   Genes: YP_007784143.1

122. maltose ABC transporter, EC 7.5.2.1
   ATP + H2O → ADP + H+ + phosphate  (system)
   Genes: YP_007782333.1
   Rhea 22133

123. Fe2+ transporter
   →
   Genes: YP_007782229.1 or YP_007782230.1 or YP_007783794.1

124. L-phenylalanine transport;transport of L-phenylalanine, EC 7.4.2.2
   ATP + H2O → ADP + H+ + phosphate  (system)
   Genes: YP_007783039.1 or YP_007783884.1 or YP_007783885.1 or YP_007783886.1 or YP_007783887.1

125. transport of D-xylose
   ATP + H2O → ADP + H+ + phosphate  (system)
   Genes: YP_007783833.1

126. transport of L-aspartate;L-aspartate:H+ symporter;aspartate transport
   ⇌
   Genes: YP_007782994.1 or YP_007784736.1

127. maltotriose ABC transporter, EC 7.5.2.1
   ATP + H2O → ADP + H+ + phosphate  (system)
   Genes: YP_007782333.1

128. Transport of a dipeptide
   ATP + H2O → ADP + H+ + phosphate  (system)
   Genes: YP_007782617.1

129. transport of D-ribose
   ATP + H2O → ADP + H+ + phosphate  (system)
   Genes: YP_007785140.1

130. D-glucosamine PTS permease, EC 2.7.1.191
   GLUM + Hpr-pi-phospho-L-histidines → D-Glucosamine phosphate + -His-  (system)
   Genes: YP_007783163.1 or YP_007783166.1 or YP_007783824.1 or YP_007784220.1
   Rhea 37360; KEGG R02631

131. transport of malate
   ⇌
   Genes: YP_007782994.1

132. taurine ABC transporter
   ATP + H2O → ADP + H+ + phosphate  (system)
   Genes: YP_007783514.1
   Rhea 14614

133. putrescine/spermidine ABC transporter;transport of putresince
   ATP + H2O → ADP + H+ + phosphate  (system)
   Genes: YP_007783474.1 or YP_007783475.1 or YP_007783476.1 or YP_007783477.1 or YP_007783478.1 or YP_007783479.1 or YP_007783480.1 or YP_007784247.1 or YP_007785229.1

134. serine/threonine:Na+ symporter
   ⇌
   Genes: YP_007784477.1

135. L-glutamate:H+ symporter
   ⇌
   Genes: YP_007784736.1

136. nickel ABC transporter
   ATP + H2O → ADP + H+ + phosphate  (system)
   Genes: YP_007784489.1 or YP_007784491.1 or YP_007784493.1

137. Cu+ exporting P-type ATPase
   ATP + H2O → ADP + H+ + phosphate  (system)
   Genes: YP_007782731.1
   Rhea 25793

138. methionine transport
   ATP + H2O → ADP + H+ + phosphate  (system)
   Genes: YP_007784810.1 or YP_007785201.1

139. cefoperazone ABC exporter, EC 7.6.2.2
   ATP + H2O → ADP + H+ + phosphate  (system)
   Genes: YP_007782077.1 or YP_007782386.1 or YP_007782634.1 or YP_007784671.1

140. fumarate transporter;transport of fumarate
   ⇌
   Genes: YP_007782994.1

141. L-methionine S-oxide transport
   ATP + H2O → ADP + H+ + phosphate  (system)
   Genes: YP_007784810.1 or YP_007785201.1

142. transport of beta-D-galactose
   ATP + H2O → ADP + H+ + phosphate  (system)
   Genes: YP_007784447.1

143. beta-D-galactosyl-(1->4)-L-rhamnose phosphorylase, EC 2.4.1.247
   beta-D-galactosyl-(1->4)-L-rhamnose + phosphate ⇌ alpha-D-galactose 1-phosphate + L-Rhamnose  (system)
   Genes: YP_007782156.1
   Rhea 26477; KEGG R09632

144. transport and phosphorylation of salicin;transport of salicin, EC 2.7.1.199
   salicin + Hpr-pi-phospho-L-histidines → salicin 6-phosphate + -His-  (system)
   Genes: YP_007784151.1 or YP_007784221.1

145. transport of glycerol-3-phosphate
   ATP + H2O → ADP + H+ + phosphate  (system)
   Genes: YP_007783112.1 or YP_007783113.1 or YP_007783114.1 or YP_007783115.1 or YP_007783849.1 or YP_007783850.1 or YP_007785227.1 or YP_007785292.1 or YP_007785293.1 or YP_007785294.1
   Rhea 21669

146. Zn2+-exporting ATPase
   ATP + H2O → ADP + H+ + phosphate  (system)
   Genes: YP_007784965.1
   Rhea 20622

147. transport of a quarternary amine
   ATP + H2O → ADP + H+ + phosphate  (system)
   Genes: YP_007782860.1

148. (4R)-4-(hydroxymethyl)-3-(6-methyloctanoyl)oxolan-2-one 6-reductase (6R-forming)
   6-dehydro-SCB3 + NADPH + H+ → SCB3 + NADP+  (system)
   Genes: YP_007783121.1

149. (4R)-4-(hydroxymethyl)-3-octanoyloxolan-2-one 6-reductase (6R-forming)
   6-dehydro-SCB2 + NADPH + H+ → SCB2 + NADP+  (system)
   Genes: YP_007783121.1

150. (4R)-4-(hydroxymethyl)-3-(6-methylheptanoyl)oxolan-2-one 6-reductase (6R-forming)
   2-isocapryloyl-3R-hydroxymethyl-gamma-butyrolactone + NADPH + H+ → SCB1 + NADP+  (system)
   Genes: YP_007783121.1

151. flavin mononucleotide (FMN) export
   →
   Genes: YP_007782589.1

152. 2-deoxy-D-glucose PTS permease, EC 2.7.1.199
   2-Deoxy-D-glucose + Hpr-pi-phospho-L-histidines → 2-deoxy-D-glucose 6-phosphate + -His-  (system)
   Genes: YP_007783163.1 or YP_007783166.1

153. maltotetraose ABC transporter, EC 7.5.2.1
   ATP + H2O → ADP + H+ + phosphate  (system)
   Genes: YP_007782333.1

154. K+ transporter Kup;K+ transporter TrkH;K+ transporter TrkG
   ⇌
   Genes: YP_007785001.1

155. transport of orotate
   ⇌
   Genes: YP_007782994.1

156. selenate ABC transporter;selenate  ABC transporter
   ATP + H2O → ADP + H+ + phosphate  (system)
   Genes: YP_007784415.1 or YP_007784416.1 or YP_007784417.1 or YP_007784429.1

157. thiosulfate ABC transporter
   ATP + H2O → ADP + H+ + phosphate  (system)
   Genes: YP_007784415.1 or YP_007784416.1 or YP_007784417.1 or YP_007784429.1

158. transport of proline
   ATP + H2O → ADP + H+ + phosphate  (system)
   Genes: YP_007782860.1

159. transporrt of a glucuronide
   ⇌
   Genes: YP_007782173.1 or YP_007783528.1 or YP_007783864.1

160. D-mannose PTS permease, EC 2.7.1.191
   D-Mannose + Hpr-pi-phospho-L-histidines → D-mannose-6-phosphate + -His-  (system)
   Genes: YP_007783163.1 or YP_007783166.1

161. proline:Na+ symporter
   ⇌
   Genes: YP_007782712.1

162. transport of an aliphatic sulfonate
   ATP + H2O → ADP + H+ + phosphate  (system)
   Genes: YP_007782405.1

163. high-affinity gluconate transporter;D-gluconate transporter;D-gluconate transprter
   ⇌
   Genes: YP_007783981.1

164. beta-isopropylmalate dehydrogenase;3-isopropylmalate dehydrogenase (decarboxylating), EC 1.1.1.85
   (2R,3S)-3-isopropylmalate + NAD+ → 4-methyl-2-oxopentanoate + CO2 + NADH  (system)
   Genes: YP_007784989.1
   Rhea 32272

165. transport of a glycerophosphodiester
   ATP + H2O → ADP + H+ + phosphate  (system)
   Genes: YP_007783112.1 or YP_007783113.1 or YP_007783114.1 or YP_007783115.1 or YP_007783849.1 or YP_007783850.1 or YP_007785227.1 or YP_007785292.1 or YP_007785293.1 or YP_007785294.1

166. transport of molybdate;molybdate ABC transporter
   ATP + H2O → ADP + H+ + phosphate  (system)
   Genes: YP_007784415.1 or YP_007784416.1 or YP_007784417.1 or YP_007784429.1 or YP_007785230.1 or YP_007785231.1
   Rhea 22021

167. flavin adenine dinucleotide (FAD) export
   →
   Genes: YP_007782589.1

168. V-type Na+-translocating ATPase, EC 7.2.2.1
   ATP + H2O ⇌ ADP + H+ + phosphate  (system)
   Genes: YP_007783180.1 or YP_007784063.1 or YP_007784068.1 or YP_007784069.1
   Rhea 14633

169. transport of L-leucine;L-leucine transport, EC 7.4.2.2
   ATP + H2O → ADP + H+ + phosphate  (system)
   Genes: YP_007783039.1 or YP_007783884.1 or YP_007783885.1 or YP_007783886.1 or YP_007783887.1

170. transport of L-isoleucine, EC 7.4.2.2
   ATP + H2O → ADP + H+ + phosphate  (system)
   Genes: YP_007783039.1 or YP_007783884.1 or YP_007783885.1 or YP_007783886.1 or YP_007783887.1

171. ribonucleoside triphosphate reductase activase
   Reduced-flavodoxins + Ribonuc-tri-P-reductases-inactive + S-Adenosyl-L-methionine → 5'-deoxyadenosine + FMNH + L-methionine + H+ + Ribonuc-tri-P-reductases-active  (system)
   Genes: YP_007783599.1

172. 2,3-diketo-L-gulonate:Na+ symporter
   →
   Genes: YP_007783297.1

173. methionine transport
   ATP + H2O → ADP + H+ + phosphate  (system)
   Genes: YP_007784810.1 or YP_007785201.1

174. transport of methyl-beta-D-galactoside
   ATP + H2O → ADP + H+ + phosphate  (system)
   Genes: YP_007784447.1

175. propionate transporter
   →
   Genes: YP_007782712.1

176. transport of L-glutamine, EC 7.4.2.1
   ATP + H2O → ADP + H+ + phosphate  (system)
   Genes: YP_007782356.1 or YP_007783130.1 or YP_007783927.1 or YP_007785200.1

177. alpha-galactosidase
   melibionate + H2O → alpha-D-galactopyranose + D-gluconate  (system)
   Genes: YP_007783845.1

178. lactulose galactohydrolase
   lactulose + H2O → D-Fructose + beta-D-galactopyranose  (system)
   Genes: YP_007784880.1

179. uridine kinase, EC 2.7.1.48
   GTP + uridine → GDP + H+ + UMP  (system)
   Genes: YP_007783985.1
   Rhea 27650; KEGG R00968

180. tryptophan synthase, EC 4.2.1.20
   (1S,2R)-1-C-(indol-3-yl)glycerol 3-phosphate + L-serine → D-glyceraldehyde 3-phosphate + L-tryptophan + H2O  (system)
   Genes: YP_007785126.1
   Rhea 10533; KEGG R02722

181. H+-exporting diphosphatase;vacuolar H+-PPase, EC 7.1.3.1
   diphosphate + H2O → H+ + 2 phosphate  (system)
   Genes: YP_007784739.1

182. Na(+)-translocating NADH-quinone reductase, EC 7.2.1.1
   NADH + H+ + UQ → NAD+ + UQH2  (system)
   Genes: YP_007782663.1 or YP_007782665.1 or YP_007782666.1
   Rhea 38924

183. 7beta-dihydroxy-3-oxo-5beta-cholanoyl-CoA 4-oxidoreductase, EC 1.3.1.116
   7beta-hydroxy-3-oxochol-24-oyl-CoA + NAD+ → 7beta-hydroxy-3-oxochol-4-en-24-oyl-CoA + NADH + H+  (system)
   Genes: YP_007784864.1 or YP_007784871.1

184. chenodeoxycholate 3alpha-dehydrogenase, EC 1.1.1.392
   chenodeoxycholate + NADP+ ⇌ 7alpha-hydroxy-3-oxo-5beta-cholanate + NADPH + H+  (system)
   Genes: YP_007782767.1

185. cholate 3alpha-dehydrogenase, EC 1.1.1.392
   cholate + NADP+ ⇌ 3-dehydrocholate + NADPH + H+  (system)
   Genes: YP_007782767.1
   Evidence: PMID 16299351

186. protocatechuate decarboxylase, EC 4.1.1.63
   protocatechuate + H+ → CO2 + catechol  (system)
   Genes: YP_007782233.1 or YP_007782234.1
   Rhea 22416; KEGG R00822

187. peptidyl-prolyl cis-trans isomerase;Peptidyl-prolyl cis-trans isomerase B, EC 5.2.1.8
   Peptidylproline (omega=180) ⇌ Peptidylproline (omega=0)  (system)
   Genes: YP_007782560.1 or YP_007785206.1
   Rhea 16240; KEGG R04273

188. selenocysteine lyase, EC 4.4.1.16
   A(H2) + L-selenocysteine → an oxidized electron carrier + L-alanine + 2 H+ + selenide  (system)
   Genes: YP_007785070.1
   Rhea 11632; KEGG R03599, R03598

189. methylthioalkylmalate dehydrogenase, EC 1.1.1.85
   3-[(7'-methylsulfanyl)heptyl]malate + NAD+ → CO2 + 10-(methylsulfanyl)-2-oxodecanoate + NADH  (system)
   Genes: YP_007784989.1
   KEGG R08646

190. methylthioalkylmalate dehydrogenase, EC 1.1.1.85
   3-[(6'-methylsulfanyl)hexyl]malate + NAD+ → CO2 + 9-(methylsulfanyl)-2-oxononanoate + NADH  (system)
   Genes: YP_007784989.1
   KEGG R08642

191. methylthioalkylmalate dehydrogenase, EC 1.1.1.85
   3-[(5'-methylsulfanyl)pentyl]malate + NAD+ → CO2 + 8-(methylsulfanyl)-2-oxooctanoate + NADH  (system)
   Genes: YP_007784989.1
   KEGG R08636

192. methylthioalkylmalate dehydrogenase, EC 1.1.1.85
   3-[(4'-methylsulfanyl)butyl]malate + NAD+ → CO2 + 7-(methylsulfanyl)-2-oxoheptanoate + NADH  (system)
   Genes: YP_007784989.1
   KEGG R08629

193. methylthioalkylmalate dehydrogenase, EC 1.1.1.85
   3-[(3'-methylsulfanyl)propyl]malate + NAD+ → CO2 + 6-(methylsulfanyl)-2-oxohexanoate + NADH  (system)
   Genes: YP_007784989.1
   KEGG R08625

194. mannose isomerase, EC 5.3.1.7
   aldehydo-D-mannose ⇌ keto-D-fructose  (system)
   Genes: YP_007782986.1
   Rhea 22607; KEGG R00877

195. L(+)-tartrate dehydratase, EC 4.2.1.32
   L-tartrate → oxaloacetate + H2O  (system)
   Genes: YP_007782476.1 or YP_007784236.1 or YP_007784237.1
   Rhea 15413; KEGG R00339

196. protein methylthiotransferase, EC 2.8.4.4
   A(H2) + Asp(-) + 2 S-Adenosyl-L-methionine + S-sulfanyl-[sulfur acceptor] → S-adenosyl-L-homocysteine + an oxidized electron carrier + 5'-deoxyadenosine + L-methionine + 2 H+ + 3-(methylsulfanyl)-L-aspartate residue + Unsulfurated-Sulfur-Acceptors  (system)
   Genes: YP_007782977.1
   Rhea 37088

197. cysteine desulfurtrase;cysteine desulfurase;L-cysteine desulfurase, EC 2.8.1.7
   L-cysteine + Unsulfurated-Sulfur-Acceptors → L-alanine + S-sulfanyl-[sulfur acceptor]  (system)
   Genes: YP_007784832.1 or YP_007784921.1 or YP_007785070.1
   Rhea 43893

198. isopentenyl-adenosine tRNA methylthiolase, EC 2.8.4.3
   2-methylthio-N-dimethylallyladenosine37 in tRNA + A(H2) + 2 S-Adenosyl-L-methionine + S-sulfanyl-[sulfur acceptor] → S-adenosyl-L-homocysteine + an oxidized electron carrier + 5'-deoxyadenosine + 2-methylsulfanyl-N6-dimethylallyladenosine37 in tRNA + L-methionine + 2 H+ + Unsulfurated-Sulfur-Acceptors  (system)
   Genes: YP_007784925.1
   Rhea 37068

Genes: YP_007783751.1, YP_007783866.1, YP_007784023.1, YP_007784131.1, YP_007784880.1, YP_007782128.1, YP_007784339.1, YP_007784745.1, YP_007785328.1, YP_007783630.1, YP_007784270.1, YP_007785030.1, YP_007785195.1, YP_007784149.1, YP_007783815.1, YP_007783291.1, YP_007782603.1, YP_007783814.1, YP_007782977.1, YP_007783101.1, YP_007783605.1, YP_007783941.1, YP_007784058.1, YP_007784174.1, YP_007785276.1, YP_007783613.1, YP_007783847.1, YP_007784133.1, YP_007785289.1, YP_007783457.1, YP_007783682.1, YP_007784288.1, YP_007783680.1, YP_007784925.1, YP_007785118.1, YP_007782641.1, YP_007783574.1, YP_007785148.1, YP_007785301.1, YP_007783947.1, YP_007782256.1, YP_007783828.1, YP_007784245.1, YP_007785243.1, YP_007783464.1, YP_007785070.1, YP_007782506.1, YP_007782507.1, YP_007784661.1, YP_007783063.1, YP_007783985.1, YP_007784038.1, YP_007783530.1, YP_007782594.1, YP_007784963.1, YP_007783535.1, YP_007784771.1, YP_007784213.1, YP_007785285.1, YP_007782155.1, YP_007783132.1, YP_007784883.1, YP_007785114.1, YP_007783787.1, YP_007783109.1, YP_007784772.1, YP_007783918.1, YP_007783061.1, YP_007783771.1, YP_007784136.1, YP_007782642.1, YP_007782696.1, YP_007784596.1, YP_007783369.1, YP_007784551.1, YP_007784865.1, YP_007784870.1, YP_007784947.1, YP_007782074.1, YP_007783488.1, YP_007783595.1, YP_007782699.1, YP_007782564.1, YP_007782948.1, YP_007783482.1, YP_007783546.1, YP_007783784.1, YP_007784610.1, YP_007783303.1, YP_007783008.1, YP_007785198.1, YP_007784549.1, YP_007784415.1, YP_007784416.1, YP_007784417.1, YP_007784429.1, YP_007782945.1, YP_007784093.1, YP_007784096.1, YP_007782619.1, YP_007782709.1, YP_007782710.1, YP_007783356.1, YP_007783357.1, YP_007784162.1, YP_007784497.1, YP_007785077.1, YP_007782183.1, YP_007783917.1, YP_007784832.1, YP_007784921.1, YP_007784960.1, YP_007782616.1, YP_007783350.1, YP_007783354.1, YP_007784490.1, YP_007783163.1, YP_007783166.1, YP_007783824.1, YP_007784220.1, YP_007782994.1, YP_007783150.1, YP_007784629.1, YP_007783474.1, YP_007783475.1, YP_007783476.1, YP_007783477.1, YP_007783478.1, YP_007783479.1, YP_007783480.1, YP_007784247.1, YP_007785050.1, YP_007785024.1, YP_007782438.1, YP_007782936.1, YP_007783915.1, YP_007784379.1, YP_007782180.1, YP_007783616.1, YP_007783904.1, YP_007782134.1, YP_007785179.1, YP_007784446.1, YP_007782222.1, YP_007785117.1, YP_007783767.1, YP_007784810.1, YP_007785201.1, YP_007783039.1, YP_007783884.1, YP_007783885.1, YP_007783886.1, YP_007783887.1, YP_007784143.1, YP_007782333.1, YP_007782229.1, YP_007782230.1, YP_007783794.1, YP_007783833.1, YP_007784736.1, YP_007782617.1, YP_007785140.1, YP_007783514.1, YP_007785229.1, YP_007784477.1, YP_007784489.1, YP_007784491.1, YP_007784493.1, YP_007782731.1, YP_007782077.1, YP_007782386.1, YP_007782634.1, YP_007784671.1, YP_007784221.1, YP_007784447.1, YP_007782156.1, YP_007784151.1, YP_007783112.1, YP_007783113.1, YP_007783114.1, YP_007783115.1, YP_007783849.1, YP_007783850.1, YP_007785227.1, YP_007785292.1, YP_007785293.1, YP_007785294.1, YP_007784965.1, YP_007782860.1, YP_007783121.1, YP_007782589.1, YP_007785001.1, YP_007782173.1, YP_007783528.1, YP_007783864.1, YP_007782712.1, YP_007783491.1, YP_007782405.1, YP_007783981.1, YP_007784989.1, YP_007785230.1, YP_007785231.1, YP_007783180.1, YP_007784063.1, YP_007784068.1, YP_007784069.1, YP_007783599.1, YP_007783297.1, YP_007782356.1, YP_007783130.1, YP_007783927.1, YP_007785200.1, YP_007783845.1, YP_007785126.1, YP_007784739.1, YP_007782663.1, YP_007782665.1, YP_007782666.1, YP_007784864.1, YP_007784871.1, YP_007782767.1, YP_007782233.1, YP_007782234.1, YP_007782560.1, YP_007785206.1, YP_007782986.1, YP_007782476.1, YP_007784236.1, YP_007784237.1